One subsystem of AGORA2 Porphyromonas gingivalis ATCC 33277, a genome-scale metabolic model of Porphyromonas gingivalis ATCC 33277, version 2.01: 5 reactions and 7 genes.
Reactions are grouped by the subsystem they have in other AGORA2 strains.

1. 1-beta-Aspartyl-N-acetyl-D-glucosaminylamine L-asparaginohydrolase
   N4-(Acetyl-Beta-D-Glucosaminyl)Asparagine + H2O ⇌ N-acetyl-D-glucosamine + L-asparagine  (cytoplasm)
   Genes: PGN_RS04965 [WP_039417209.1]

2. beta-D-mannoside mannohydrolase
   beta-D-Mannoside + H2O ⇌ D-Mannose + ROH  (cytoplasm)
   Genes: WP_051892375.1 or CF001_RS10150

3. D-Glucoside glucohydrolase, EC 3.2.1.20, 3.2.1.22
   D-Glucoside + H2O ⇌ D-glucose + ROH  (cytoplasm)
   Genes: CF001_RS10150 or WP_051892375.1

4. D-Galactosyl-N-acetyl-D-galactosaminyl-(N-acetylneuraminyl)-D- galactosyl-D-glucosylceramide galactohydrolase
   ganglioside GM1 + H2O ⇌ N-Acetyl-D-galactosaminyl-1,4-beta-N-acetylneuraminyl-2,3-alpha-D- galactosyl-1,4-beta-D-glucosylceramide + D-Galactose  (cytoplasm)
   Genes: CF001_RS15395 or CF001_RS13580

5. UDP-alpha-D-galactose:D-galactosyl-(1->4)-beta-D-glucosyl-R 3-beta-galactosyltransferase
   D-Galactosyl-1,4-beta-D-glucosyl-R + UDP-D-galactose(2-) ⇌ D-Galactosyl-1,3-beta-D-galactosyl-1,4-beta-D-glucosyl-R + H+ + UDP  (cytoplasm)
   Genes: lpxB [WP_012457327.1] or CF001_RS11050

Genes: PGN_RS04965, WP_051892375.1, CF001_RS10150, CF001_RS15395, CF001_RS13580, lpxB, CF001_RS11050

Subsystem: N-glycan degradation